Terpenoid backbone biosynthesis in Legionella pneumophila subsp. fraseri
Subsystem of 91892.16 (emmamglass/PATHGENN), a genome-scale metabolic model of Legionella pneumophila subsp. fraseri. It holds 10 reactions and 8 genes.
The model file names no subsystems; reactions are grouped by the subsystem or pathway that their identifiers have in BiGG, VMH, KEGG or MetaCyc, so a group may be only a fragment of its pathway.
Gene identifiers with a prefix, such as sth:STH1670, appear to be sequence matches in KEGG and can belong to other species.

1. (E)-4-hydroxy-3-methylbut-2-en-1-yl diphosphate reductase (rxn26481_c), EC 1.17.1.2
   1-Hydroxy-2-methyl-2-butenyl 4-diphosphate + NADH + H+ -> DMAPP + H2O + NAD  (cytosol)
   Genes: sth:STH1670

2. (2E,6E)-farnesyl diphosphate synthetase (rxn38135_c), EC 2.5.1.1
   Isopentenyldiphosphate + DMAPP -> PPi + H+ + Geranyldiphosphate  (cytosol)
   Genes: lpf:lpl2250

3. (2E,6E)-farnesyl diphosphate synthase (rxn38104_c), EC 2.5.1.10
   Geranyldiphosphate + Isopentenyldiphosphate -> Farnesyldiphosphate + PPi + H+  (cytosol)
   Genes: lpf:lpl2250

4. (2E,6E)-Farnesyl-Diphosphate:Isopentenyl-Diphosphate Farnesyltranstransferase (Adding 5 Isopentenyl Units) (rxn09037_c), EC 2.5.1.90
   5 Isopentenyldiphosphate + Farnesyldiphosphate -> 5 PPi + 5 H+ + Farnesylfarnesylgeraniol  (cytosol)
   Genes: lpo:LPO_2934

5. Isopentenylpyrophosphate Isomerase (rxn19936_c), EC 5.3.3.2
   Isopentenyldiphosphate <-> DMAPP  (cytosol)
   Genes: lpc:LPC_1537

6. (E)-4-hydroxy-3-methylbut-2-en-1-yl diphosphate reductase (rxn19956_c), EC 1.17.1.2
   NADPH + H+ + 1-Hydroxy-2-methyl-2-butenyl 4-diphosphate -> Isopentenyldiphosphate + H2O + NADP  (cytosol)
   Genes: sth:STH1670

7. Di-Trans,Poly-Cis-Decaprenyl-Diphosphate:Isopentenyl-Diphosphate (rxn32376_c), EC 2.5.1.31
   trans,trans,cis-Geranylgeranyl diphosphate + 7 Isopentenyldiphosphate -> 7 PPi + 7 H+ + Bactoprenyl diphosphate  (cytosol)
   Genes: lpc:LPC_2842

8. Atp:(R)-5-Diphosphomevalonate Carboxy-Lyase (Adding Atp; Isopentenyl-Diphosphate-Forming) (rxn00829_c), EC 4.1.1.33
   5-diphosphomevalonate + ATP -> Isopentenyldiphosphate + ADP + Phosphate + CO2  (cytosol)
   Genes: lpp:lpp2023

9. (R)-Mevalonate:NADP+ oxidoreductase (CoA acylating) (rxn37871_c), EC 1.1.1.34
   Mevalonic acid + 2 NADP + CoA <-> 2 NADPH + 2 H+ + HMG-CoA  (cytosol)
   Genes: mvs:MVIS_1670

10. Hydroxymethylglutaryl-Coa Reductase (rxn37685_c), EC 1.1.1.88
   2 NAD + CoA + Mevalonic acid <-> 2 NADH + 2 H+ + HMG-CoA  (cytosol)
   Genes: lph:LPV_2355